De Novo Triacylglycerol Biosynthesis TG(24:1(15Z)/22:5(7Z,10Z,13Z,16Z,19Z)/22:4(7Z,10Z,13Z,16Z)) (SMP0024107, PW024982)

Organism: Homo sapiens
Category: Metabolic

Summary
A triglyceride (TG, triacylglycerol, TAG, or triacylglyceride) is an ester derived from glycerol and three fatty acids. Triglycerides are the main constituents of body fat in humans and other animals, as well as vegetable fat. They are also present in the blood to enable the bidirectional transference of adipose fat and blood glucose from the liver, and are a major component of human skin oils. (Wikipedia) De novo biosynthesis of triglycerides is also known as the phosphatidic acid pathway, and it is mainly associated with the liver and adipose tissue. All membrane-localized enzymes are coloured dark green in the image. First, dihydroxyacetone phosphate (or glycerone phosphate) from glycolysis is used by the cytosolic enzyme glycerol-3-phosphate dehydrogenase [NAD(+)] to synthesize sn-glycerol 3-phosphate. Second, the mitochondrial outer membrane enzyme glycerol-3-phosphate acyltransferase esterifies an acyl-group to the sn-1 position of sn-glycerol 3-phosphate to form 1-acyl-sn-glycerol 3-phosphate (lysophosphatidic acid or LPA). The next three steps are localized to the endoplasmic reticulum membrane. The enzyme 1-acyl-sn-glycerol-3-phosphate acyltransferase converts LPA into phosphatidic acid (1,2-diacyl-sn-glycerol 3-phosphate) by esterifying an acyl-group to the sn-2 position of the glycerol backbone. Next, magnesium-dependent phosphatidate phosphatase catalyzes the conversion of phosphatidic acid into diacylglycerol. Last, the enzyme diacylglycerol O-acyltransferase synthesizes triacylglycerol from diacylglycerol and a fatty acyl-CoA.

Proteins
Glycerol-3-phosphate acyltransferase 1, mitochondrial (GPAM, Q9HCL2); Glycerol-3-phosphate dehydrogenase [NAD(+)], cytoplasmic (GPD1, P21695); 1-acyl-sn-glycerol-3-phosphate acyltransferase alpha (AGPAT1, Q99943); Diacylglycerol O-acyltransferase 1 (DGAT1, O75907); Phosphatidate phosphatase LPIN1 (LPIN1, Q14693)

Metabolites
Adrenoyl-CoA; Clupanodonoyl-CoA; Coenzyme A; DG(24:1(15Z)/22:5(7Z,10Z,13Z,16Z,19Z)/0:0); Dihydroxyacetone phosphate; Glycerol 3-phosphate; Hydrogen Ion; LPA(24:1(15Z)/0:0); NAD; NADH; Nervonoyl-CoA; PA(24:1(15Z)/22:5(7Z,10Z,13Z,16Z,19Z)); Phosphate; TG(24:1(15Z)/22:5(7Z,10Z,13Z,16Z,19Z)/22:4(7Z,10Z,13Z,16Z)); Water

Reactions and transport
1. NADH + Dihydroxyacetone phosphate + Hydrogen Ion => NAD + Glycerol 3-phosphate; catalyst: Glycerol-3-phosphate dehydrogenase [NAD(+)], cytoplasmic (GPD1)
2. Nervonoyl-CoA + Glycerol 3-phosphate => Coenzyme A + LPA(24:1(15Z)/0:0); catalyst: Glycerol-3-phosphate acyltransferase 1, mitochondrial (GPAM)
3. Clupanodonoyl-CoA + LPA(24:1(15Z)/0:0) => Coenzyme A + PA(24:1(15Z)/22:5(7Z,10Z,13Z,16Z,19Z)); catalyst: 1-acyl-sn-glycerol-3-phosphate acyltransferase alpha (AGPAT1)
4. Water + PA(24:1(15Z)/22:5(7Z,10Z,13Z,16Z,19Z)) => DG(24:1(15Z)/22:5(7Z,10Z,13Z,16Z,19Z)/0:0) + Phosphate; catalyst: Phosphatidate phosphatase LPIN1 (LPIN1)
5. DG(24:1(15Z)/22:5(7Z,10Z,13Z,16Z,19Z)/0:0) + Adrenoyl-CoA => Coenzyme A + TG(24:1(15Z)/22:5(7Z,10Z,13Z,16Z,19Z)/22:4(7Z,10Z,13Z,16Z)); catalyst: Diacylglycerol O-acyltransferase 1 (DGAT1)

Linked pathways
Glycolysis via Dihydroxyacetone phosphate

References
PMID 18238778, PMID 21873652, PMID 16214399, PMID 8944226, PMID 24549054, PMID 7772607, PMID 14702039, PMID 17974005